AGORA2 Klebsiella pneumoniae UHKPC29: Taurine and hypotaurine metabolism
Organism: Klebsiella pneumoniae UHKPC29
3 reactions and 7 genes.
Reactions are grouped by the subsystem they have in other AGORA2 strains.

1. 3-Sulfoalanine Carboxy-Lyase, EC 4.1.1.15, 4.1.1.29
   L-cysteate(1-) + proton → Carbon dioxide + Taurine  (cytoplasm)
   Genes: WP_002916576.1

2. L-arginine:taurine amidinotransferase
   L-arginine + Taurine ⇌ Ornithine + Taurocyamine  (cytoplasm)
   Genes: WP_002913732.1 or HK47_RS17485 or HK47_RS23820 or WP_002887897.1 or HK47_RS19210

3. Hypotaurine:NAD+ Oxidoreductase
   Water + Hypotaurine + Nicotinamide adenine dinucleotide ⇌ proton + Nicotinamide adenine dinucleotide - reduced + Taurine  (cytoplasm)
   Genes: WP_002921271.1